One subsystem of EMBL GEMs Oxalobacter formigenes HC 1, a genome-scale metabolic model of Oxalobacter formigenes HC 1: 6 reactions and 4 genes.
The model file names no subsystems; reactions are grouped by the subsystem or pathway that their identifiers have in BiGG, VMH, KEGG or MetaCyc, so a group may be only a fragment of its pathway.

1. Lysine oxygenase, EC 1.13.12.2
   L-Lysine + O2 → CO2 + H+ + H2O + 5-Aminopentanamide  (cytosol)

2. APENTAMAH, EC 3.5.1.30
   H2O + 5-Aminopentanamide → 5-Aminopentanoate + Ammonia  (cytosol)

3. 5-aminopentanoate:2-oxoglutarate aminotransferase, EC 2.6.1.48
   2-Oxoglutarate + 5-Aminopentanoate ⇌ L-Glutamate + 5-Oxopentanoate  (cytosol)
   Genes: WP_086131738.1

4. Glutarate-semialdehyde:NAD+ oxidoreductase, EC 1.2.1.20
   H2O + NAD+ + 5-Oxopentanoate → 2 H+ + NADH + Glutarate  (cytosol)
   Genes: cspE [WP_005881867_1] or BRW83_RS08695 [WP_036602694_1]

5. Glutaryl-CoA synthetase, EC 6.2.1.6
   ATP + CoA + Glutarate → ADP + Phosphate + Glutaryl-CoA  (cytosol)
   Genes: sucD [WP_005881771_1]

6. Glutaryl-CoA dehydrogenase (citosol), EC 1.3.99.7
   FAD + H+ + Glutaryl-CoA → Crotonoyl-CoA + CO2 + FADH2  (cytosol)

Genes: WP_086131738.1, sucD, cspE, BRW83_RS08695

Subsystem: Lysine metabolism